AGORA2 Lactococcus garvieae UNIUD074: Sphingolipid metabolism
Organism: Lactococcus garvieae UNIUD074
5 reactions and 4 genes.
Reactions are grouped by the subsystem they have in other AGORA2 strains.

reaction | equation | compartment | EC | gene rule | PMID
N-Acetyl-D-galactosaminyl-(N-acetylneuraminyl)-D-galactosyl-D-glucosylceramide Hydrolase | N-Acetyl-D-galactosaminyl-1,4-beta-N-acetylneuraminyl-2,3-alpha-D- galactosyl-1,4-beta-D-glucosylceramide + H2O <=> N-acetylneuraminate + GA2 | cytoplasm | - | GEQ_RS0108915 or GEQ_RS0104535 or GEQ_RS0105190 | -
(N-Acetylneuraminyl)-D-galactosyl-D-glucosylceramide hydrolase | beta-D-Galactosyl-1,4-beta-D-glucosylceramide + N-acetylneuraminate <=> alpha-N-acetylneuraminosyl-(2->3)-beta-D-galactosyl-(1->4)-beta-D-glucosylceramide(1-) + H2O | cytoplasm | - | GEQ_RS0108915 or GEQ_RS0105190 or GEQ_RS0104535 | -
beta-D-Galactosyl-1,4-beta-D-glucosylceramide galactohydrolase | beta-D-Galactosyl-1,4-beta-D-glucosylceramide + H2O <=> D-Galactose + D-glucosyl-N-acylsphingosine | cytoplasm | - | WP_019299506.1 | -
beta-D-Galactosyl-1,4-beta-D-glucosylceramide galactohydrolase | beta-D-Galactosyl-1,4-beta-D-glucosylceramide + H2O <=> beta D-Galactose + D-glucosyl-N-acylsphingosine | cytoplasm | - | WP_019299506.1 | -
Sialidase, Cytosol (Neu2) | N-acetylneuraminosyl-D-galactosyl-N-acetyl-D-galactosaminyl-(N-acetylneuraminosyl)-D-galactosyl-D-glucosylceramide dianion + H2O => N-acetylneuraminate + ganglioside GM1 | cytoplasm | - | GEQ_RS0105190 or GEQ_RS0104535 or GEQ_RS0108915 | -

Genes: GEQ_RS0108915, GEQ_RS0104535, GEQ_RS0105190, WP_019299506.1